all_models_refined (auz107/DS_Lab): Phenylalanine metabolism
Organism: Mus musculus
9 reactions and 13 genes.

1. Phenylalanine transaminase (PHETA1), EC 2.6.1.1, 2.6.1.5, 2.6.1.57
   2-Oxoglutarate + L-Phenylalanine <=> L-Glutamate + Phenylpyruvate  (cytosol)
   Genes: Got1

2. Phenylpyruvate:oxygen oxidoreductase (hydroxylating,decarboxylating) (PPOR), EC 1.13.11.27
   O2 + Phenylpyruvate => 2-Hydroxyphenylacetate + CO2  (cytosol)
   Genes: Hpd

3. L-Phenylalanine:2-oxoglutarate aminotransferase, mitochondria (PHETA1m), EC 2.6.1.1, 2.6.1.5, 2.6.1.57
   2-Oxoglutarate + L-Phenylalanine <=> L-Glutamate + Phenylpyruvate  (mitochondrion)
   Genes: (Tat) or (Got2)

4. L-Phenylalanine carboxy-lyase (PHYCBOXL), EC 4.1.1.28, 4.1.1.53
   H+ + L-Phenylalanine => CO2 + Phenethylamine  (cytosol)
   Genes: Ddc

5. Phenethylamine oxidase (PEAMNO), EC 1.4.3.21, 1.4.3.22, 1.4.3.4
   H2O + O2 + Phenethylamine => Hydrogen peroxide + Ammonium + Phenylacetaldehyde  (cytosol)
   Genes: (Aoc2) or (Maoa) or (Aoc1) or (Maob) or (Aoc2)

6. ALDD19x
   H2O + Nicotinamide adenine dinucleotide + Phenylacetaldehyde => 2 H+ + Nicotinamide adenine dinucleotide - reduced + Phenylacetic acid  (cytosol)
   Genes: (222) or (Aldh3a1) or (Aldh3b1) or (Aldh1a3)

7. Phenylacetate-CoA ligase (PACCOAL), EC 6.2.1.30
   ATP C10H12N5O13P3 + Coenzyme A + Phenylacetic acid => AMP C10H12N5O7P + Phenylacetyl-CoA + Diphosphate  (cytosol)

8. Phenylacetyl-CoA:L-glutamine alpha-N-phenylacetyltransferase (PHACCOAGLNAC), EC 2.3.1.14
   L-Glutamine + Phenylacetyl-CoA => Coenzyme A + Alpha-N-Phenylacetyl-L-glutamine  (cytosol)

9. Aldehyde dehydrogenase (phenylacetaldehyde, NADP) (ALDD19x_P), EC 1.2.1.19, 1.2.1.5
   H2O + Nicotinamide adenine dinucleotide phosphate + Phenylacetaldehyde => 2 H+ + Nicotinamide adenine dinucleotide phosphate - reduced + Phenylacetic acid  (cytosol)
   Genes: (222) or (Aldh3a1) or (Aldh3b1) or (Aldh1a3)